The Consensus Genome-Scale Metabolic Model of Yeast (SysBioChalmers/overflow): Reactions with no subsystem (part 4 of 9)
Organism: an organism or community that the file does not name
1504 reactions and 260 genes.

456. L-histidine transport, vacuolar
   H+ [vacuole] + L-histidine [cytoplasm] -> H+ [cytoplasm] + L-histidine [vacuole]
   Genes: COBRAProtein940 [YPQ1] or COBRAProtein92 [VBA2] or COBRAProtein108 [VBA3] or COBRAProtein679 [VBA1]
   Evidence: PMID 15572352

457. L-histidine transport, mitochondrial
   L-histidine [cytoplasm] -> L-histidine [mitochondrion]

458. L-isoleucine transport
   H+ [extracellular] + L-isoleucine [extracellular] <-> H+ [cytoplasm] + L-isoleucine [cytoplasm]
   Genes: COBRAProtein52 [BAP2] or COBRAProtein53 [TAT1] or COBRAProtein100 [AGP1] or COBRAProtein165 [BAP3] or COBRAProtein559 [GAP1]

459. L-isoleucine transport
   H+ [vacuole] + L-isoleucine [cytoplasm] -> H+ [cytoplasm] + L-isoleucine [vacuole]
   Genes: COBRAProtein489 [AVT1]
   Evidence: PMID 11274162

460. L-lactate transport
   (S)-lactate [extracellular] + H+ [extracellular] -> (S)-lactate [cytoplasm] + H+ [cytoplasm]
   Genes: COBRAProtein556 [JEN1]
   Evidence: PMID 10198029

461. L-leucine transport
   H+ [extracellular] + L-leucine [extracellular] <-> H+ [cytoplasm] + L-leucine [cytoplasm]
   Genes: COBRAProtein52 [BAP2] or COBRAProtein53 [TAT1] or COBRAProtein100 [AGP1] or COBRAProtein165 [BAP3] or COBRAProtein230 [GNP1] or COBRAProtein559 [GAP1]

462. L-leucine transport, vacuoluar
   H+ [vacuole] + L-leucine [cytoplasm] -> H+ [cytoplasm] + L-leucine [vacuole]
   Genes: COBRAProtein489 [AVT1]
   Evidence: PMID 11274162

463. L-lysine transport
   H+ [extracellular] + L-lysine [extracellular] <-> H+ [cytoplasm] + L-lysine [cytoplasm]
   Genes: COBRAProtein559 [GAP1] or COBRAProtein740 [LYP1]

464. L-lysine transport
   H+ [vacuole] + L-lysine [cytoplasm] -> H+ [cytoplasm] + L-lysine [vacuole]
   Genes: COBRAProtein940 [YPQ1] or COBRAProtein92 [VBA2] or COBRAProtein108 [VBA3] or COBRAProtein679 [VBA1]
   Evidence: PMID 15572352

465. lysine transport
   L-lysine [cytoplasm] -> L-lysine [mitochondrion]

466. L-phenylalanine transport
   H+ [extracellular] + L-phenylalanine [extracellular] <-> H+ [cytoplasm] + L-phenylalanine [cytoplasm]
   Genes: COBRAProtein52 [BAP2] or COBRAProtein100 [AGP1] or COBRAProtein165 [BAP3] or COBRAProtein559 [GAP1] or COBRAProtein764 [TAT2]

467. phenylalanine transport
   L-phenylalanine [cytoplasm] -> L-phenylalanine [mitochondrion]

468. L-proline transport
   H+ [extracellular] + L-proline [extracellular] <-> H+ [cytoplasm] + L-proline [cytoplasm]
   Genes: COBRAProtein559 [GAP1] or COBRAProtein835 [PUT4]

469. L-proline transport
   L-proline [cytoplasm] <-> L-proline [mitochondrion]

470. L-serine transport
   H+ [extracellular] + L-serine [extracellular] <-> H+ [cytoplasm] + L-serine [cytoplasm]
   Genes: COBRAProtein100 [AGP1] or COBRAProtein230 [GNP1] or COBRAProtein295 [AGP3] or COBRAProtein559 [GAP1] or COBRAProtein876 [DIP5] or COBRAProtein1012 [TMS1]

471. L-serine transport
   L-serine [cytoplasm] <-> L-serine [endoplasmic reticulum]

472. serine transport
   L-serine [cytoplasm] <-> L-serine [mitochondrion]

473. L-serine transport, cytoplasm-ER membrane
   L-serine [cytoplasm] <-> L-serine [endoplasmic reticulum membrane]

474. L-threonine transport
   H+ [extracellular] + L-threonine [extracellular] <-> H+ [cytoplasm] + L-threonine [cytoplasm]
   Genes: COBRAProtein53 [TAT1] or COBRAProtein100 [AGP1] or COBRAProtein165 [BAP3] or COBRAProtein230 [GNP1] or COBRAProtein559 [GAP1]
   Evidence: PMID 9489675

475. threonine transport
   L-threonine [cytoplasm] -> L-threonine [mitochondrion]

476. L-tryptophan transport
   H+ [extracellular] + L-tryptophan [extracellular] <-> H+ [cytoplasm] + L-tryptophan [cytoplasm]
   Genes: COBRAProtein52 [BAP2] or COBRAProtein53 [TAT1] or COBRAProtein165 [BAP3] or COBRAProtein559 [GAP1] or COBRAProtein764 [TAT2]
   Evidence: PMID 9573211

477. tryptophan transport
   L-tryptophan [cytoplasm] -> L-tryptophan [mitochondrion]

478. L-tyrosine transport
   H+ [extracellular] + L-tyrosine [extracellular] <-> H+ [cytoplasm] + L-tyrosine [cytoplasm]
   Genes: COBRAProtein52 [BAP2] or COBRAProtein53 [TAT1] or COBRAProtein100 [AGP1] or COBRAProtein165 [BAP3] or COBRAProtein559 [GAP1] or COBRAProtein764 [TAT2]

479. L-tyrosine transport
   H+ [vacuole] + L-tyrosine [cytoplasm] -> H+ [cytoplasm] + L-tyrosine [vacuole]
   Genes: COBRAProtein92 [VBA2] or COBRAProtein489 [AVT1]
   Evidence: PMID 15572352

480. tyrosine transport
   L-tyrosine [cytoplasm] -> L-tyrosine [mitochondrion]

481. tyrosine transport
   L-tyrosine [cytoplasm] <-> L-tyrosine [peroxisome]

482. L-valine transport
   H+ [extracellular] + L-valine [extracellular] <-> H+ [cytoplasm] + L-valine [cytoplasm]
   Genes: COBRAProtein52 [BAP2] or COBRAProtein53 [TAT1] or COBRAProtein100 [AGP1] or COBRAProtein165 [BAP3] or COBRAProtein559 [GAP1]

483. valine transport
   L-valine [cytoplasm] <-> L-valine [mitochondrion]

484. lanosterol transport
   lanosterol [extracellular] <-> lanosterol [cytoplasm]
   Genes: COBRAProtein433 [PDR11] or COBRAProtein786 [AUS1]
   Evidence: PMID 12077145

485. lanosterol transport, cytoplasm-ER membrane
   lanosterol [cytoplasm] <-> lanosterol [endoplasmic reticulum membrane]

486. lanosterol transport, ER membrane-lipid particle
   lanosterol [endoplasmic reticulum membrane] <-> lanosterol [lipid particle]

487. maltose transport
   H+ [extracellular] + maltose [extracellular] -> H+ [cytoplasm] + maltose [cytoplasm]
   Genes: COBRAProtein95 [MAL31] or COBRAProtein156 [MPH2] or COBRAProtein385 [MAL11] or COBRAProtein518 [MPH3]
   Evidence: PMID 7483839

488. N,N'-diformyldityrosine transport
   N,N'-diformyldityrosine [cytoplasm] -> N,N'-diformyldityrosine [extracellular]
   Genes: COBRAProtein73 [DTR1]
   Evidence: PMID 12455697

489. NAD transport
   NAD [cytoplasm] -> NAD [mitochondrion]
   Genes: COBRAProtein236 [YEA6] or COBRAProtein430 [YIA6]
   Evidence: PMID 16291748, 9169870

490. NAD transport
   dAMP [mitochondrion] + NAD [cytoplasm] -> dAMP [cytoplasm] + NAD [mitochondrion]
   Genes: COBRAProtein430 [YIA6]
   Evidence: PMID 16291748

491. 5'-nucleotidase (dAMP)
   dAMP + H2O -> 2'-deoxyadenosine + phosphate  (cytoplasm)

492. deoxyadenylate kinase
   ATP + dAMP <-> ADP + dADP  (cytoplasm)
   Genes: COBRAProtein924 [FAP7]

493. dADP transport
   dADP [cytoplasm] <-> dADP [nucleus]

494. dADP deamination
   dADP + H+ + H2O -> ammonium + dIDP  (cytoplasm)

495. NAD transport
   AMP [mitochondrion] + NAD [cytoplasm] -> AMP [cytoplasm] + NAD [mitochondrion]
   Genes: COBRAProtein430 [YIA6]
   Evidence: PMID 16291748

496. NAD transport
   dGMP [mitochondrion] + NAD [cytoplasm] -> dGMP [cytoplasm] + NAD [mitochondrion]
   Genes: COBRAProtein430 [YIA6]
   Evidence: PMID 16291748

497. nicotinate transport
   nicotinate [extracellular] <-> nicotinate [cytoplasm]
   Genes: COBRAProtein378 [TNA1]
   Evidence: PMID 10869563

498. ornithine transport
   H+ [cytoplasm] + ornithine [mitochondrion] -> H+ [mitochondrion] + ornithine [cytoplasm]
   Genes: COBRAProtein803 [ORT1]
   Evidence: PMID 10428783

499. orntithine transport
   H+ [extracellular] + ornithine [extracellular] <-> H+ [cytoplasm] + ornithine [cytoplasm]
   Genes: COBRAProtein250 [CAN1] or COBRAProtein559 [GAP1]

500. oxaloacetate transport
   H+ [cytoplasm] + oxaloacetate [cytoplasm] -> H+ [mitochondrion] + oxaloacetate [mitochondrion]
   Genes: COBRAProtein537 [OAC1]

501. pantothenate transport
   (R)-pantothenate [extracellular] + H+ [extracellular] <-> (R)-pantothenate [cytoplasm] + H+ [cytoplasm]
   Genes: COBRAProtein114 [FEN2]

502. phosphate transport
   H+ [extracellular] + phosphate [extracellular] <-> H+ [cytoplasm] + phosphate [cytoplasm]
   Genes: COBRAProtein94 [PHO89] or COBRAProtein117 [PHO87] or COBRAProtein483 [PHO90] or COBRAProtein665 [PHO84] or COBRAProtein751 [PHO91]

503. phosphate transport
   H+ [cytoplasm] + phosphate [cytoplasm] -> H+ [mitochondrion] + phosphate [mitochondrion]
   Genes: COBRAProtein264 [PIC2] or COBRAProtein500 [MIR1]

504. potassium transport
   H+ [extracellular] + potassium [extracellular] <-> H+ [cytoplasm] + potassium [cytoplasm]
   Genes: COBRAProtein1013 [NHX1] or COBRAProtein473 [TRK1]
   Evidence: PMID 3043197

505. pyridoxine symport
   H+ [extracellular] + pyridoxine [extracellular] <-> H+ [cytoplasm] + pyridoxine [cytoplasm]
   Genes: COBRAProtein323 [TPN1]
   Evidence: PMID 12649274

506. S-adenosyl-L-methionine transport
   H+ [extracellular] + S-adenosyl-L-methionine [extracellular] -> H+ [cytoplasm] + S-adenosyl-L-methionine [cytoplasm]
   Genes: COBRAProtein880 [SAM3]

507. 3-isopropylmalate 3-methyltransferase, EC 2.1.1.145
   (2R,3S)-3-isopropylmalate + S-adenosyl-L-methionine -> 3-hydroxy-2-isopropyl-4-methoxy-4-oxobutanoate + S-adenosyl-L-homocysteine  (cytoplasm)
   Genes: COBRAProtein284 [TMT1]
   Evidence: PMID 15147181

508. diphthine synthase, EC 2.1.1.314
   2-(3-amino-3-carboxypropyl)-L-histidine + S-adenosyl-L-methionine -> 2-[3-carboxy-3-(methylammonio)propyl]-L-histidine + H+ + S-adenosyl-L-homocysteine  (cytoplasm)
   Genes: COBRAProtein610 [DPH5]
   Evidence: PMID 1508200
   KEGG R04481

509. nicotinamide N-methyltransferase, EC 2.1.1.-
   nicotinamide + S-adenosyl-L-methionine -> 1-methylnicotinamide + S-adenosyl-L-homocysteine  (cytoplasm)
   Genes: COBRAProtein623 [NNT1]
   Evidence: PMID 12736687
   KEGG R01269

510. S-adenosyl-L-methionine transport
   S-adenosyl-L-methionine [cytoplasm] <-> S-adenosyl-L-methionine [mitochondrion]
   Genes: COBRAProtein716 [PET8]
   Evidence: PMID 14609944

511. cholestenol delta-isomerase, lumped reaction
   oxygen + S-adenosyl-L-methionine + zymosterol -> ergosta-5,7,22,24(28)-tetraen-3beta-ol + H+ + 2 H2O + S-adenosyl-L-homocysteine  (cytoplasm)

512. ergosta-5,6,22,24,(28)-tetraen-3beta-ol transport
   ergosta-5,7,22,24(28)-tetraen-3beta-ol [cytoplasm] <-> ergosta-5,7,22,24(28)-tetraen-3beta-ol [endoplasmic reticulum]

513. ergosta-5,7,22,24(28)-tetraen-3beta-ol transport
   ergosta-5,7,22,24(28)-tetraen-3beta-ol [extracellular] <-> ergosta-5,7,22,24(28)-tetraen-3beta-ol [cytoplasm]

514. S-adenosyl-L-methionine transport, cytoplasm-ER membrane
   S-adenosyl-L-methionine [cytoplasm] <-> S-adenosyl-L-methionine [endoplasmic reticulum membrane]

515. S-methylmethionine permease
   H+ [extracellular] + S-methyl-L-methionine [extracellular] -> H+ [cytoplasm] + S-methyl-L-methionine [cytoplasm]
   Genes: COBRAProtein581 [MMP1]

516. sodium proton antiporter
   H+ [extracellular] + sodium [cytoplasm] <-> H+ [cytoplasm] + sodium [extracellular]
   Genes: COBRAProtein1013 [NHX1] or COBRAProtein602 [NHA1]

517. spermine transport
   H+ [cytoplasm] + spermine [extracellular] <-> H+ [extracellular] + spermine [cytoplasm]
   Genes: COBRAProtein351 [TPO2] or COBRAProtein574 [TPO1] or COBRAProtein825 [TPO4] or COBRAProtein902 [TPO3]
   Evidence: PMID 9920864

518. spermine transport
   H+ [vacuole] + spermine [cytoplasm] <-> H+ [cytoplasm] + spermine [vacuole]
   Genes: COBRAProtein351 [TPO2] or COBRAProtein574 [TPO1] or COBRAProtein825 [TPO4] or COBRAProtein902 [TPO3]
   Evidence: PMID 11171066

519. sulfate uniport
   sulphate [extracellular] -> sulphate [cytoplasm]
   Genes: COBRAProtein93 [SUL1] or COBRAProtein597 [SUL2]

520. taurine transport
   taurine [cytoplasm] <-> taurine [extracellular]
   Evidence: PMID 8293962

521. thiamine transport
   H+ [extracellular] + thiamine [extracellular] -> H+ [cytoplasm] + thiamine [cytoplasm]
   Genes: COBRAProtein617 [THI7] or COBRAProtein791 [NRT1] or COBRAProtein816 [THI72]

522. thiaminase
   H2O + thiamine -> 4-amino-5-hydroxymethyl-2-methylpyrimidine + 5-(2-hydroxyethyl)-4-methylthiazole + H+  (cytoplasm)

523. UDPgalactose transport
   UDP-D-galactose [cytoplasm] -> UDP-D-galactose [Golgi]
   Genes: COBRAProtein872 [HUT1]
   Evidence: PMID 11284009

524. uracil transport
   H+ [extracellular] + uracil [extracellular] -> H+ [cytoplasm] + uracil [cytoplasm]
   Genes: COBRAProtein40 [FUR4]

525. yUMP synthetase, EC 5.4.99.-, 5.4.99.25, 5.4.99.44, 5.4.99.45
   ribose-5-phosphate + uracil <-> H2O + pseudouridine 5'-phosphate  (cytoplasm)
   Genes: COBRAProtein287 [DEG1] or COBRAProtein312 [PUS2] or COBRAProtein744 [PUS4] or COBRAProtein868 [PUS1]

526. pyrimidine-nucleoside phosphorylase (uracil)
   phosphate + uridine <-> alpha-D-ribose 1-phosphate(2-) + uracil  (cytoplasm)

527. urea transport
   2 H+ [extracellular] + urea [extracellular] <-> 2 H+ [cytoplasm] + urea [cytoplasm]
   Genes: COBRAProtein389 [DUR3]

528. uridine transport
   H+ [extracellular] + uridine [extracellular] -> H+ [cytoplasm] + uridine [cytoplasm]
   Genes: COBRAProtein25 [FUI1]
   Evidence: PMID 10827169

529. UTP transport
   FMN [mitochondrion] + H+ [cytoplasm] + UMP [mitochondrion] + UTP [cytoplasm] -> FMN [cytoplasm] + H+ [mitochondrion] + UMP [cytoplasm] + UTP [mitochondrion]
   Genes: COBRAProtein75 [RIM2]
   Evidence: PMID 16844075

530. UMP transport
   UMP [cytoplasm] <-> UMP [nucleus]

531. UTP/UMP antiport
   2 H+ [cytoplasm] + UMP [mitochondrion] + UTP [cytoplasm] -> 2 H+ [mitochondrion] + UMP [cytoplasm] + UTP [mitochondrion]
   Genes: COBRAProtein75 [RIM2]
   Evidence: PMID 16194150

532. water diffusion
   H2O [extracellular] <-> H2O [cytoplasm]
   Genes: COBRAProtein579 [AQY2] or COBRAProtein909 [AQY1]
   Evidence: PMID 9765289

533. zymosterol transport
   zymosterol [extracellular] <-> zymosterol [cell envelope]
   Genes: COBRAProtein433 [PDR11] or COBRAProtein786 [AUS1]
   Evidence: PMID 12077145

534. zymosterol transport
   zymosterol [cell envelope] <-> zymosterol [cytoplasm]

535. zymosterol transport, cytoplasm-ER membrane
   zymosterol [cytoplasm] <-> zymosterol [endoplasmic reticulum membrane]

536. zymosterol transport, ER membrane-lipid particle
   zymosterol [endoplasmic reticulum membrane] <-> zymosterol [lipid particle]

537. trehalose transporter
   H+ [cytoplasm] + trehalose [cytoplasm] <-> H+ [extracellular] + trehalose [extracellular]
   Genes: COBRAProtein385 [MAL11]
   Evidence: PMID 10957961

538. 1-phosphatidyl-1D-myo-inositol (1-16:0, 2-16:1) [cytoplasm] SLIME rxn
   1-phosphatidyl-1D-myo-inositol (1-16:0, 2-16:1) -> 0.809028 1-phosphatidyl-1D-myo-inositol backbone + 0.256429 C16:0 chain + 0.254413 C16:1 chain  (cytoplasm)

539. 1-phosphatidyl-1D-myo-inositol (1-16:1, 2-16:1) [cytoplasm] SLIME rxn
   1-phosphatidyl-1D-myo-inositol (1-16:1, 2-16:1) -> 0.807012 1-phosphatidyl-1D-myo-inositol backbone + 0.508826 C16:1 chain  (cytoplasm)

540. 1-phosphatidyl-1D-myo-inositol (1-18:0, 2-16:1) [cytoplasm] SLIME rxn
   1-phosphatidyl-1D-myo-inositol (1-18:0, 2-16:1) -> 0.837082 1-phosphatidyl-1D-myo-inositol backbone + 0.254413 C16:1 chain + 0.284483 C18:0 chain  (cytoplasm)

541. 1-phosphatidyl-1D-myo-inositol (1-18:1, 2-16:1) [cytoplasm] SLIME rxn
   1-phosphatidyl-1D-myo-inositol (1-18:1, 2-16:1) -> 0.835066 1-phosphatidyl-1D-myo-inositol backbone + 0.254413 C16:1 chain + 0.282467 C18:1 chain  (cytoplasm)

542. 1-phosphatidyl-1D-myo-inositol (1-16:0, 2-18:1) [cytoplasm] SLIME rxn
   1-phosphatidyl-1D-myo-inositol (1-16:0, 2-18:1) -> 0.837082 1-phosphatidyl-1D-myo-inositol backbone + 0.256429 C16:0 chain + 0.282467 C18:1 chain  (cytoplasm)

543. 1-phosphatidyl-1D-myo-inositol (1-16:1, 2-18:1) [cytoplasm] SLIME rxn
   1-phosphatidyl-1D-myo-inositol (1-16:1, 2-18:1) -> 0.835066 1-phosphatidyl-1D-myo-inositol backbone + 0.254413 C16:1 chain + 0.282467 C18:1 chain  (cytoplasm)

544. 1-phosphatidyl-1D-myo-inositol (1-18:0, 2-18:1) [cytoplasm] SLIME rxn
   1-phosphatidyl-1D-myo-inositol (1-18:0, 2-18:1) -> 0.865136 1-phosphatidyl-1D-myo-inositol backbone + 0.284483 C18:0 chain + 0.282467 C18:1 chain  (cytoplasm)

545. 1-phosphatidyl-1D-myo-inositol (1-18:1, 2-18:1) [cytoplasm] SLIME rxn
   1-phosphatidyl-1D-myo-inositol (1-18:1, 2-18:1) -> 0.86312 1-phosphatidyl-1D-myo-inositol backbone + 0.564934 C18:1 chain  (cytoplasm)

546. ergosteryl palmitoleate [endoplasmic reticulum membrane] SLIME rxn
   ergosteryl palmitoleate [endoplasmic reticulum membrane] -> 0.633054 ergosterol ester backbone [endoplasmic reticulum membrane] + 0.254413 C16:1 chain [cytoplasm]

547. ergosterol ester transport, ER membrane-cytoplasm
   ergosterol ester backbone [endoplasmic reticulum membrane] <-> ergosterol ester backbone [cytoplasm]

548. ergosteryl oleate [endoplasmic reticulum membrane] SLIME rxn
   ergosteryl oleate [endoplasmic reticulum membrane] -> 0.661108 ergosterol ester backbone [endoplasmic reticulum membrane] + 0.282467 C18:1 chain [cytoplasm]

549. phosphatidyl-L-serine (1-16:0, 2-16:1) [endoplasmic reticulum membrane] SLIME rxn
   phosphatidyl-L-serine (1-16:0, 2-16:1) [endoplasmic reticulum membrane] -> 0.733964 phosphatidyl-L-serine backbone [endoplasmic reticulum membrane] + 0.256429 C16:0 chain [cytoplasm] + 0.254413 C16:1 chain [cytoplasm]

550. phosphatidyl-L-serine transport, ER membrane-cytoplasm
   phosphatidyl-L-serine backbone [endoplasmic reticulum membrane] <-> phosphatidyl-L-serine backbone [cytoplasm]

551. phosphatidyl-L-serine (1-16:1, 2-16:1) [endoplasmic reticulum membrane] SLIME rxn
   phosphatidyl-L-serine (1-16:1, 2-16:1) [endoplasmic reticulum membrane] -> 0.731948 phosphatidyl-L-serine backbone [endoplasmic reticulum membrane] + 0.508826 C16:1 chain [cytoplasm]

552. phosphatidyl-L-serine (1-18:0, 2-16:1) [endoplasmic reticulum membrane] SLIME rxn
   phosphatidyl-L-serine (1-18:0, 2-16:1) [endoplasmic reticulum membrane] -> 0.762018 phosphatidyl-L-serine backbone [endoplasmic reticulum membrane] + 0.254413 C16:1 chain [cytoplasm] + 0.284483 C18:0 chain [cytoplasm]

553. phosphatidyl-L-serine (1-18:1, 2-16:1) [endoplasmic reticulum membrane] SLIME rxn
   phosphatidyl-L-serine (1-18:1, 2-16:1) [endoplasmic reticulum membrane] -> 0.760002 phosphatidyl-L-serine backbone [endoplasmic reticulum membrane] + 0.254413 C16:1 chain [cytoplasm] + 0.282467 C18:1 chain [cytoplasm]

554. phosphatidyl-L-serine (1-16:0, 2-18:1) [endoplasmic reticulum membrane] SLIME rxn
   phosphatidyl-L-serine (1-16:0, 2-18:1) [endoplasmic reticulum membrane] -> 0.762018 phosphatidyl-L-serine backbone [endoplasmic reticulum membrane] + 0.256429 C16:0 chain [cytoplasm] + 0.282467 C18:1 chain [cytoplasm]

555. phosphatidyl-L-serine (1-16:1, 2-18:1) [endoplasmic reticulum membrane] SLIME rxn
   phosphatidyl-L-serine (1-16:1, 2-18:1) [endoplasmic reticulum membrane] -> 0.760002 phosphatidyl-L-serine backbone [endoplasmic reticulum membrane] + 0.254413 C16:1 chain [cytoplasm] + 0.282467 C18:1 chain [cytoplasm]

556. phosphatidyl-L-serine (1-18:0, 2-18:1) [endoplasmic reticulum membrane] SLIME rxn
   phosphatidyl-L-serine (1-18:0, 2-18:1) [endoplasmic reticulum membrane] -> 0.790072 phosphatidyl-L-serine backbone [endoplasmic reticulum membrane] + 0.284483 C18:0 chain [cytoplasm] + 0.282467 C18:1 chain [cytoplasm]

557. phosphatidyl-L-serine (1-18:1, 2-18:1) [endoplasmic reticulum membrane] SLIME rxn
   phosphatidyl-L-serine (1-18:1, 2-18:1) [endoplasmic reticulum membrane] -> 0.788056 phosphatidyl-L-serine backbone [endoplasmic reticulum membrane] + 0.564934 C18:1 chain [cytoplasm]

558. phosphatidylcholine (1-16:0, 2-16:1) [endoplasmic reticulum membrane] SLIME rxn
   phosphatidylcholine (1-16:0, 2-16:1) [endoplasmic reticulum membrane] -> 0.732035 phosphatidylcholine backbone [endoplasmic reticulum membrane] + 0.256429 C16:0 chain [cytoplasm] + 0.254413 C16:1 chain [cytoplasm]

559. phosphatidylcholine transport, ER membrane-cytoplasm
   phosphatidylcholine backbone [endoplasmic reticulum membrane] <-> phosphatidylcholine backbone [cytoplasm]

560. phosphatidylcholine (1-16:1, 2-16:1) [endoplasmic reticulum membrane] SLIME rxn
   phosphatidylcholine (1-16:1, 2-16:1) [endoplasmic reticulum membrane] -> 0.730019 phosphatidylcholine backbone [endoplasmic reticulum membrane] + 0.508826 C16:1 chain [cytoplasm]

561. phosphatidylcholine (1-18:0, 2-16:1) [endoplasmic reticulum membrane] SLIME rxn
   phosphatidylcholine (1-18:0, 2-16:1) [endoplasmic reticulum membrane] -> 0.744089 phosphatidylcholine backbone [endoplasmic reticulum membrane] + 0.254413 C16:1 chain [cytoplasm] + 0.284483 C18:0 chain [cytoplasm]

562. phosphatidylcholine (1-18:1, 2-16:1) [endoplasmic reticulum membrane] SLIME rxn
   phosphatidylcholine (1-18:1, 2-16:1) [endoplasmic reticulum membrane] -> 0.742074 phosphatidylcholine backbone [endoplasmic reticulum membrane] + 0.254413 C16:1 chain [cytoplasm] + 0.282467 C18:1 chain [cytoplasm]

563. phosphatidylcholine (1-16:0, 2-18:1) [endoplasmic reticulum membrane] SLIME rxn
   phosphatidylcholine (1-16:0, 2-18:1) [endoplasmic reticulum membrane] -> 0.760089 phosphatidylcholine backbone [endoplasmic reticulum membrane] + 0.256429 C16:0 chain [cytoplasm] + 0.282467 C18:1 chain [cytoplasm]

564. phosphatidylcholine (1-16:1, 2-18:1) [endoplasmic reticulum membrane] SLIME rxn
   phosphatidylcholine (1-16:1, 2-18:1) [endoplasmic reticulum membrane] -> 0.758073 phosphatidylcholine backbone [endoplasmic reticulum membrane] + 0.254413 C16:1 chain [cytoplasm] + 0.282467 C18:1 chain [cytoplasm]

565. phosphatidylcholine (1-18:0, 2-18:1) [endoplasmic reticulum membrane] SLIME rxn
   phosphatidylcholine (1-18:0, 2-18:1) [endoplasmic reticulum membrane] -> 0.772143 phosphatidylcholine backbone [endoplasmic reticulum membrane] + 0.284483 C18:0 chain [cytoplasm] + 0.282467 C18:1 chain [cytoplasm]

566. phosphatidylcholine (1-18:1, 2-18:1) [endoplasmic reticulum membrane] SLIME rxn
   phosphatidylcholine (1-18:1, 2-18:1) [endoplasmic reticulum membrane] -> 0.770127 phosphatidylcholine backbone [endoplasmic reticulum membrane] + 0.564934 C18:1 chain [cytoplasm]

567. triglyceride (1-16:0, 2-16:1, 3-16:0) [endoplasmic reticulum membrane] SLIME rxn
   triglyceride (1-16:0, 2-16:1, 3-16:0) [endoplasmic reticulum membrane] -> 0.80532 triglyceride backbone [endoplasmic reticulum membrane] + 0.512858 C16:0 chain [cytoplasm] + 0.254413 C16:1 chain [cytoplasm]

568. triglyceride transport, ER membrane-cytoplasm
   triglyceride backbone [endoplasmic reticulum membrane] <-> triglyceride backbone [cytoplasm]

569. triglyceride (1-16:0, 2-18:1, 3-16:0) [endoplasmic reticulum membrane] SLIME rxn
   triglyceride (1-16:0, 2-18:1, 3-16:0) [endoplasmic reticulum membrane] -> 0.833373 triglyceride backbone [endoplasmic reticulum membrane] + 0.512858 C16:0 chain [cytoplasm] + 0.282467 C18:1 chain [cytoplasm]

570. triglyceride (1-16:1, 2-16:1, 3-16:0) [endoplasmic reticulum membrane] SLIME rxn
   triglyceride (1-16:1, 2-16:1, 3-16:0) [endoplasmic reticulum membrane] -> 0.803304 triglyceride backbone [endoplasmic reticulum membrane] + 0.256429 C16:0 chain [cytoplasm] + 0.508826 C16:1 chain [cytoplasm]

571. triglyceride (1-16:1, 2-18:1, 3-16:0) [endoplasmic reticulum membrane] SLIME rxn
   triglyceride (1-16:1, 2-18:1, 3-16:0) [endoplasmic reticulum membrane] -> 0.831358 triglyceride backbone [endoplasmic reticulum membrane] + 0.256429 C16:0 chain [cytoplasm] + 0.254413 C16:1 chain [cytoplasm] + 0.282467 C18:1 chain [cytoplasm]

572. triglyceride (1-18:0, 2-16:1, 3-16:0) [endoplasmic reticulum membrane] SLIME rxn
   triglyceride (1-18:0, 2-16:1, 3-16:0) [endoplasmic reticulum membrane] -> 0.833373 triglyceride backbone [endoplasmic reticulum membrane] + 0.256429 C16:0 chain [cytoplasm] + 0.254413 C16:1 chain [cytoplasm] + 0.284483 C18:0 chain [cytoplasm]

573. triglyceride (1-18:0, 2-18:1, 3-16:0) [endoplasmic reticulum membrane] SLIME rxn
   triglyceride (1-18:0, 2-18:1, 3-16:0) [endoplasmic reticulum membrane] -> 0.861427 triglyceride backbone [endoplasmic reticulum membrane] + 0.256429 C16:0 chain [cytoplasm] + 0.284483 C18:0 chain [cytoplasm] + 0.282467 C18:1 chain [cytoplasm]

574. triglyceride (1-18:1, 2-16:1, 3-16:0) [endoplasmic reticulum membrane] SLIME rxn
   triglyceride (1-18:1, 2-16:1, 3-16:0) [endoplasmic reticulum membrane] -> 0.831358 triglyceride backbone [endoplasmic reticulum membrane] + 0.256429 C16:0 chain [cytoplasm] + 0.254413 C16:1 chain [cytoplasm] + 0.282467 C18:1 chain [cytoplasm]

575. triglyceride (1-18:1, 2-18:1, 3-16:0) [endoplasmic reticulum membrane] SLIME rxn
   triglyceride (1-18:1, 2-18:1, 3-16:0) [endoplasmic reticulum membrane] -> 0.859411 triglyceride backbone [endoplasmic reticulum membrane] + 0.256429 C16:0 chain [cytoplasm] + 0.564934 C18:1 chain [cytoplasm]

576. triglyceride (1-16:0, 2-16:1, 3-16:1) [endoplasmic reticulum membrane] SLIME rxn
   triglyceride (1-16:0, 2-16:1, 3-16:1) [endoplasmic reticulum membrane] -> 0.803304 triglyceride backbone [endoplasmic reticulum membrane] + 0.256429 C16:0 chain [cytoplasm] + 0.508826 C16:1 chain [cytoplasm]

577. triglyceride (1-16:0, 2-18:1, 3-16:1) [endoplasmic reticulum membrane] SLIME rxn
   triglyceride (1-16:0, 2-18:1, 3-16:1) [endoplasmic reticulum membrane] -> 0.831358 triglyceride backbone [endoplasmic reticulum membrane] + 0.256429 C16:0 chain [cytoplasm] + 0.254413 C16:1 chain [cytoplasm] + 0.282467 C18:1 chain [cytoplasm]

578. triglyceride (1-16:1, 2-16:1, 3-16:1) [endoplasmic reticulum membrane] SLIME rxn
   triglyceride (1-16:1, 2-16:1, 3-16:1) [endoplasmic reticulum membrane] -> 0.801288 triglyceride backbone [endoplasmic reticulum membrane] + 0.763239 C16:1 chain [cytoplasm]

579. triglyceride (1-16:1, 2-18:1, 3-16:1) [endoplasmic reticulum membrane] SLIME rxn
   triglyceride (1-16:1, 2-18:1, 3-16:1) [endoplasmic reticulum membrane] -> 0.829342 triglyceride backbone [endoplasmic reticulum membrane] + 0.508826 C16:1 chain [cytoplasm] + 0.282467 C18:1 chain [cytoplasm]

580. triglyceride (1-18:0, 2-16:1, 3-16:1) [endoplasmic reticulum membrane] SLIME rxn
   triglyceride (1-18:0, 2-16:1, 3-16:1) [endoplasmic reticulum membrane] -> 0.831358 triglyceride backbone [endoplasmic reticulum membrane] + 0.508826 C16:1 chain [cytoplasm] + 0.284483 C18:0 chain [cytoplasm]

581. triglyceride (1-18:0, 2-18:1, 3-16:1) [endoplasmic reticulum membrane] SLIME rxn
   triglyceride (1-18:0, 2-18:1, 3-16:1) [endoplasmic reticulum membrane] -> 0.859411 triglyceride backbone [endoplasmic reticulum membrane] + 0.254413 C16:1 chain [cytoplasm] + 0.284483 C18:0 chain [cytoplasm] + 0.282467 C18:1 chain [cytoplasm]

582. triglyceride (1-18:1, 2-16:1, 3-16:1) [endoplasmic reticulum membrane] SLIME rxn
   triglyceride (1-18:1, 2-16:1, 3-16:1) [endoplasmic reticulum membrane] -> 0.829342 triglyceride backbone [endoplasmic reticulum membrane] + 0.508826 C16:1 chain [cytoplasm] + 0.282467 C18:1 chain [cytoplasm]

583. triglyceride (1-18:1, 2-18:1, 3-16:1) [endoplasmic reticulum membrane] SLIME rxn
   triglyceride (1-18:1, 2-18:1, 3-16:1) [endoplasmic reticulum membrane] -> 0.857395 triglyceride backbone [endoplasmic reticulum membrane] + 0.254413 C16:1 chain [cytoplasm] + 0.564934 C18:1 chain [cytoplasm]

584. triglyceride (1-16:0, 2-16:1, 3-18:0) [endoplasmic reticulum membrane] SLIME rxn
   triglyceride (1-16:0, 2-16:1, 3-18:0) [endoplasmic reticulum membrane] -> 0.833373 triglyceride backbone [endoplasmic reticulum membrane] + 0.256429 C16:0 chain [cytoplasm] + 0.254413 C16:1 chain [cytoplasm] + 0.284483 C18:0 chain [cytoplasm]

585. triglyceride (1-16:0, 2-18:1, 3-18:0) [endoplasmic reticulum membrane] SLIME rxn
   triglyceride (1-16:0, 2-18:1, 3-18:0) [endoplasmic reticulum membrane] -> 0.861427 triglyceride backbone [endoplasmic reticulum membrane] + 0.256429 C16:0 chain [cytoplasm] + 0.284483 C18:0 chain [cytoplasm] + 0.282467 C18:1 chain [cytoplasm]

586. triglyceride (1-16:1, 2-16:1, 3-18:0) [endoplasmic reticulum membrane] SLIME rxn
   triglyceride (1-16:1, 2-16:1, 3-18:0) [endoplasmic reticulum membrane] -> 0.831358 triglyceride backbone [endoplasmic reticulum membrane] + 0.508826 C16:1 chain [cytoplasm] + 0.284483 C18:0 chain [cytoplasm]

587. triglyceride (1-16:1, 2-18:1, 3-18:0) [endoplasmic reticulum membrane] SLIME rxn
   triglyceride (1-16:1, 2-18:1, 3-18:0) [endoplasmic reticulum membrane] -> 0.859411 triglyceride backbone [endoplasmic reticulum membrane] + 0.254413 C16:1 chain [cytoplasm] + 0.284483 C18:0 chain [cytoplasm] + 0.282467 C18:1 chain [cytoplasm]

588. triglyceride (1-18:0, 2-16:1, 3-18:0) [endoplasmic reticulum membrane] SLIME rxn
   triglyceride (1-18:0, 2-16:1, 3-18:0) [endoplasmic reticulum membrane] -> 0.861427 triglyceride backbone [endoplasmic reticulum membrane] + 0.254413 C16:1 chain [cytoplasm] + 0.568965 C18:0 chain [cytoplasm]

589. triglyceride (1-18:0, 2-18:1, 3-18:0) [endoplasmic reticulum membrane] SLIME rxn
   triglyceride (1-18:0, 2-18:1, 3-18:0) [endoplasmic reticulum membrane] -> 0.889481 triglyceride backbone [endoplasmic reticulum membrane] + 0.568965 C18:0 chain [cytoplasm] + 0.282467 C18:1 chain [cytoplasm]

590. triglyceride (1-18:1, 2-16:1, 3-18:0) [endoplasmic reticulum membrane] SLIME rxn
   triglyceride (1-18:1, 2-16:1, 3-18:0) [endoplasmic reticulum membrane] -> 0.859411 triglyceride backbone [endoplasmic reticulum membrane] + 0.254413 C16:1 chain [cytoplasm] + 0.284483 C18:0 chain [cytoplasm] + 0.282467 C18:1 chain [cytoplasm]

591. triglyceride (1-18:1, 2-18:1, 3-18:0) [endoplasmic reticulum membrane] SLIME rxn
   triglyceride (1-18:1, 2-18:1, 3-18:0) [endoplasmic reticulum membrane] -> 0.887465 triglyceride backbone [endoplasmic reticulum membrane] + 0.284483 C18:0 chain [cytoplasm] + 0.564934 C18:1 chain [cytoplasm]

592. triglyceride (1-16:0, 2-16:1, 3-18:1) [endoplasmic reticulum membrane] SLIME rxn
   triglyceride (1-16:0, 2-16:1, 3-18:1) [endoplasmic reticulum membrane] -> 0.831358 triglyceride backbone [endoplasmic reticulum membrane] + 0.256429 C16:0 chain [cytoplasm] + 0.254413 C16:1 chain [cytoplasm] + 0.282467 C18:1 chain [cytoplasm]

593. triglyceride (1-16:0, 2-18:1, 3-18:1) [endoplasmic reticulum membrane] SLIME rxn
   triglyceride (1-16:0, 2-18:1, 3-18:1) [endoplasmic reticulum membrane] -> 0.859411 triglyceride backbone [endoplasmic reticulum membrane] + 0.256429 C16:0 chain [cytoplasm] + 0.564934 C18:1 chain [cytoplasm]

594. triglyceride (1-16:1, 2-16:1, 3-18:1) [endoplasmic reticulum membrane] SLIME rxn
   triglyceride (1-16:1, 2-16:1, 3-18:1) [endoplasmic reticulum membrane] -> 0.829342 triglyceride backbone [endoplasmic reticulum membrane] + 0.508826 C16:1 chain [cytoplasm] + 0.282467 C18:1 chain [cytoplasm]

595. triglyceride (1-16:1, 2-18:1, 3-18:1) [endoplasmic reticulum membrane] SLIME rxn
   triglyceride (1-16:1, 2-18:1, 3-18:1) [endoplasmic reticulum membrane] -> 0.857395 triglyceride backbone [endoplasmic reticulum membrane] + 0.254413 C16:1 chain [cytoplasm] + 0.564934 C18:1 chain [cytoplasm]

596. triglyceride (1-18:0, 2-16:1, 3-18:1) [endoplasmic reticulum membrane] SLIME rxn
   triglyceride (1-18:0, 2-16:1, 3-18:1) [endoplasmic reticulum membrane] -> 0.859411 triglyceride backbone [endoplasmic reticulum membrane] + 0.254413 C16:1 chain [cytoplasm] + 0.284483 C18:0 chain [cytoplasm] + 0.282467 C18:1 chain [cytoplasm]

597. triglyceride (1-18:0, 2-18:1, 3-18:1) [endoplasmic reticulum membrane] SLIME rxn
   triglyceride (1-18:0, 2-18:1, 3-18:1) [endoplasmic reticulum membrane] -> 0.887465 triglyceride backbone [endoplasmic reticulum membrane] + 0.284483 C18:0 chain [cytoplasm] + 0.564934 C18:1 chain [cytoplasm]

598. triglyceride (1-18:1, 2-16:1, 3-18:1) [endoplasmic reticulum membrane] SLIME rxn
   triglyceride (1-18:1, 2-16:1, 3-18:1) [endoplasmic reticulum membrane] -> 0.857395 triglyceride backbone [endoplasmic reticulum membrane] + 0.254413 C16:1 chain [cytoplasm] + 0.564934 C18:1 chain [cytoplasm]

599. triglyceride (1-18:1, 2-18:1, 3-18:1) [endoplasmic reticulum membrane] SLIME rxn
   triglyceride (1-18:1, 2-18:1, 3-18:1) [endoplasmic reticulum membrane] -> 0.885449 triglyceride backbone [endoplasmic reticulum membrane] + 0.8474 C18:1 chain [cytoplasm]

600. (1->3)-beta-D-glucan transport
   (1->3)-beta-D-glucan [cell envelope] <-> (1->3)-beta-D-glucan [cytoplasm]

601. 1D-myo-inositol 1-phosphate transport
   1D-myo-inositol 1-phosphate [endoplasmic reticulum] <-> 1D-myo-inositol 1-phosphate [cytoplasm]

602. 2-dehydro-3-deoxy-D-arabino-heptonate7-phohsphate transport
   7-phospho-2-dehydro-3-deoxy-D-arabino-heptonic acid [cytoplasm] <-> 7-phospho-2-dehydro-3-deoxy-D-arabino-heptonic acid [mitochondrion]

603. 2-dehydropantoate transport
   2-dehydropantoate [cytoplasm] <-> 2-dehydropantoate [mitochondrion]

604. 2-isopropylmalate transport
   2-isopropylmalate [cytoplasm] <-> 2-isopropylmalate [extracellular]

605. 2-isopropylmalate transport
   2-isopropylmalate [cytoplasm] <-> 2-isopropylmalate [mitochondrion]

606. 2-methyl-1-butanol transport
   2-methylbutanol [cytoplasm] <-> 2-methylbutanol [extracellular]

607. 2-methyl-1-butanol transport
   2-methylbutanol [cytoplasm] <-> 2-methylbutanol [mitochondrion]

608. 2-methylbutanal transport
   2-methylbutanal [cytoplasm] <-> 2-methylbutanal [extracellular]

609. 2-methylbutanal transport
   2-methylbutanal [cytoplasm] <-> 2-methylbutanal [mitochondrion]

610. 2-methylpropanal transport
   isobutyraldehyde [cytoplasm] <-> isobutyraldehyde [extracellular]

611. 2-methylpropanal transport
   isobutyraldehyde [cytoplasm] <-> isobutyraldehyde [mitochondrion]

612. 2-oxobutanoate transporter
   2-oxobutanoate [cytoplasm] <-> 2-oxobutanoate [mitochondrion]

613. 2-phenylethanol transport
   2-phenylethanol [extracellular] <-> 2-phenylethanol [cytoplasm]

614. 2-phenylethanol transport
   2-phenylethanol [mitochondrion] <-> 2-phenylethanol [cytoplasm]

615. 3-carboxy-4-methyl-2-oxopentanoate transport
   (2S)-2-isopropyl-3-oxosuccinate [cytoplasm] <-> (2S)-2-isopropyl-3-oxosuccinate [mitochondrion]

616. 3-methyl-oxopentanoate trasport
   (S)-3-methyl-2-oxopentanoate [extracellular] <-> (S)-3-methyl-2-oxopentanoate [cytoplasm]

617. 3-methyl-2-oxopentanoate transport
   (S)-3-methyl-2-oxopentanoate [cytoplasm] <-> (S)-3-methyl-2-oxopentanoate [mitochondrion]

618. 3-methylbutanal transport
   3-methylbutanal [cytoplasm] <-> 3-methylbutanal [extracellular]

619. 3-methylbutanal transport
   3-methylbutanal [cytoplasm] <-> 3-methylbutanal [mitochondrion]

620. 3-octaprenyl-4-hydroxybenzoate transport
   3-hexaprenyl-4-hydroxybenzoic acid [cytoplasm] <-> 3-hexaprenyl-4-hydroxybenzoic acid [mitochondrion]

621. 4-amino-5-hydroxymethyl-2-methylpyrimidine synthetase
   5'-phosphoribosyl-5-aminoimidazole + 2 H+ -> 4-amino-5-hydroxymethyl-2-methylpyrimidine + glycolaldehyde + phosphate  (cytoplasm)
   Genes: COBRAProtein921 [THI5]

622. glycoaldehyde transport
   glycolaldehyde [cytoplasm] <-> glycolaldehyde [mitochondrion]

623. glycoaldehyde transport
   glycolaldehyde [extracellular] <-> glycolaldehyde [cytoplasm]

624. 4-hydroxy-2-oxoglutarate transport
   4-hydroxy-2-oxoglutarate [cytoplasm] <-> 4-hydroxy-2-oxoglutarate [mitochondrion]

625. 4-hydroxy-2-oxoglutarate transport
   4-hydroxy-2-oxoglutarate [cytoplasm] <-> 4-hydroxy-2-oxoglutarate [peroxisome]

626. 5'-nucleotidase (AMP)
   AMP + H2O -> adenosine + phosphate  (cytoplasm)

627. 5'-nucleotidase (dCMP)
   dCMP + H2O -> deoxycytidine + phosphate  (cytoplasm)

628. 5-formethyltetrahydrofolate cyclo-ligase
   5-formyltetrahydrofolic acid + ATP -> 5,10-methenyl-THF + ADP + phosphate  (mitochondrion)
   Genes: COBRAProtein286 [FAU1]